. (ModelSEED/MicrobiomeNotebooks): Benzoate degradation
Organism: Bacteroides cellulosilyticus DSM 14838
5 reactions and 1 gene.
The model file names no subsystems; reactions are grouped by the subsystem or pathway that their identifiers have in BiGG, VMH, KEGG or MetaCyc, so a group may be only a fragment of its pathway.

1. 4-Carboxymuconolactone carboxy-lyase, EC 4.1.1.44
   H+ + 4-Carboxymuconolactone -> CO2 + 3-oxoadipate-enol-lactone  (cytosol)
   Genes: EHKDKA_02735

2. dicarboxylate 3oxoacyl-coa thiolase (c7:0), EC 2.3.1.-
   Acetyl-CoA + Glutaryl-CoA -> CoA + 3-Ketopimelyl-CoA  (cytosol)

3. 3-hydroxypimeloyl-CoA:NAD+ oxidoreductase, EC 1.1.1.259
   3-Ketopimelyl-CoA + NADH + H+ -> 3-Hydroxypimelyl-CoA + NAD  (cytosol)

4. dicarboxylate enoyl-coa hydratase (c7:0), EC 4.2.1.-
   3-Hydroxypimelyl-CoA -> 6-Carboxyhex-2-enoyl-CoA + H2O  (cytosol)

5. pimeloyl-CoA:NAD+ oxidoreductase, EC 1.3.1.62
   NADH + 6-Carboxyhex-2-enoyl-CoA -> NAD + Pimeloyl-CoA  (cytosol)